One subsystem of P1_G12 (Mvgnu/glyclact), a genome-scale metabolic model of an organism or community that the file does not name: 15 reactions and 21 genes.
The model file names no subsystems; reactions are grouped by the subsystem or pathway that their identifiers have in BiGG, VMH, KEGG or MetaCyc, so a group may be only a fragment of its pathway.

- 2 Undecaprenyl-diphospho-N-acetylmuramoyl-(N-acetylglucosamine)-L-ala-D-glu-meso-2,6-diaminopimeloyl-D-ala-D-ala [cytosol] => 2 H+ [cytosol] + Two linked disacharide pentapeptide murein units (uncrosslinked, middle of chain) [periplasm] + 2 Undecaprenyl diphosphate [cytosol]. Murein polymerizing transglycosylase, encoded by KJGGLKMO_02062 or KJGGLKMO_02921 or KJGGLKMO_03425 or KJGGLKMO_03966 or (KJGGLKMO_00039 and KJGGLKMO_02921) or (KJGGLKMO_00039 and KJGGLKMO_03425) or (KJGGLKMO_00039 and KJGGLKMO_03966) or (KJGGLKMO_00039 and KJGGLKMO_02921 and KJGGLKMO_03484) or (KJGGLKMO_00039 and KJGGLKMO_03425 and KJGGLKMO_03484) or (KJGGLKMO_00039 and KJGGLKMO_03484 and KJGGLKMO_03966) or (KJGGLKMO_00039 and KJGGLKMO_03484 and KJGGLKMO_04137).
- Two linked disacharide pentapeptide murein units (uncrosslinked, middle of chain) => D-Alanine + Two disacharide linked murein units, pentapeptide crosslinked tetrapeptide (A2pm->D-ala) (middle of chain) in the periplasm. Murein crosslinking transpeptidase 1A:(A2pm->D-ala) (periplasm), encoded by KJGGLKMO_00932 or KJGGLKMO_01039 or KJGGLKMO_02063 or KJGGLKMO_02921 or KJGGLKMO_03425 or KJGGLKMO_03489 or (KJGGLKMO_02063 and KJGGLKMO_02921 and KJGGLKMO_03489) or (KJGGLKMO_02063 and KJGGLKMO_03425 and KJGGLKMO_03489).
- H2O + Two disacharide linked murein units, pentapeptide crosslinked tetrapeptide (A2pm->D-ala) (middle of chain) => D-Alanine + Two disacharide linked murein units, tetrapeptide corsslinked tetrapeptide (A2pm->D-ala) (middle of chain) in the periplasm. Murein D,D-carboxypeptidase (murein5px4p) (periplasm) (EC 3.4.16.4), encoded by KJGGLKMO_01228 or KJGGLKMO_01773 or KJGGLKMO_02060 or KJGGLKMO_03161 or KJGGLKMO_04112.
- H2O + Two disacharide linked murein units, pentapeptide crosslinked tetrapeptide (A2pm->D-ala) (middle of chain) => D-Alanyl-D-alanine + Two disacharide linked murein units, tripeptide crosslinked tetrapeptide (A2pm->D-ala) (middle of chain) in the periplasm. Murein L,D-carboxypeptidase (murein5px4p) (periplasm) (EC 3.4.17.13), encoded by KJGGLKMO_00124 or KJGGLKMO_00364 or KJGGLKMO_01179 or KJGGLKMO_03141 or KJGGLKMO_03230.
- Two linked disacharide pentapeptide murein units (uncrosslinked, middle of chain) => D-Alanyl-D-alanine + Two disacharide linked murein units, pentapeptide corsslinked tripeptide (A2pm->A2pm) (middle of chain) in the periplasm. Murein crosslinking transpeptidase 1B:(A2pm->A2pm) (periplasm), encoded by KJGGLKMO_00364 or KJGGLKMO_02921 or KJGGLKMO_03230 or KJGGLKMO_03425.
- H2O + Two disacharide linked murein units, pentapeptide corsslinked tripeptide (A2pm->A2pm) (middle of chain) => D-Alanyl-D-alanine + Two disacharide linked murein units, tripeptide crosslinked tripeptide (A2pm->A2pm) (middle of chain) in the periplasm. Murein L,D-carboxypeptidase (murein5px3p) (periplasm) (EC 3.4.17.13), encoded by KJGGLKMO_00124 or KJGGLKMO_00364 or KJGGLKMO_01179 or KJGGLKMO_03141 or KJGGLKMO_03230.
- H2O + Two linked disacharide pentapeptide murein units (uncrosslinked, middle of chain) => D-Alanine + Two linked disacharide pentapeptide and tetrapeptide murein units (uncrosslinked, middle of chain) in the periplasm. Murein D,D-carboxypeptidase (murein5p5p) (periplasm) (EC 3.4.16.4), encoded by KJGGLKMO_01228 or KJGGLKMO_01773 or KJGGLKMO_02060 or KJGGLKMO_03161 or KJGGLKMO_04112.
- H2O + Two linked disacharide pentapeptide and tetrapeptide murein units (uncrosslinked, middle of chain) => D-Alanine + Two linked disacharide tetrapeptide murein units (uncrosslinked, middle of chain) in the periplasm. Murein D,D-carboxypeptidase (murein5p4p) (periplasm) (EC 3.4.16.4), encoded by KJGGLKMO_01228 or KJGGLKMO_01773 or KJGGLKMO_02060 or KJGGLKMO_03161 or KJGGLKMO_04112.
- H2O + Two linked disacharide tetrapeptide murein units (uncrosslinked, middle of chain) => D-Alanine + Two linked disacharide tetrapeptide and tripeptide murein units (uncrosslinked, middle of chain) in the periplasm. Murein L,D-carboxypeptidase (murein4p4p) (periplasm) (EC 3.4.17.13), encoded by KJGGLKMO_00124 or KJGGLKMO_00364 or KJGGLKMO_01179 or KJGGLKMO_03141 or KJGGLKMO_03230.
- H2O + Two linked disacharide tetrapeptide and tripeptide murein units (uncrosslinked, middle of chain) => D-Alanine + Two linked disacharide tripeptide murein units (uncrosslinked, middle of chain) in the periplasm. Murein L,D-carboxypeptidase (murein4p3p) (periplasm) (EC 3.4.17.13), encoded by KJGGLKMO_00124 or KJGGLKMO_00364 or KJGGLKMO_01179 or KJGGLKMO_03141 or KJGGLKMO_03230.
- H2O + Two linked disacharide pentapeptide murein units (uncrosslinked, middle of chain) => D-Alanyl-D-alanine + Two linked disacharide pentapeptide and tripeptide murein units (uncrosslinked, middle of chain) in the periplasm. Murein L,D-carboxypeptidase (murein5p5p) (periplasm) (EC 3.4.17.13), encoded by KJGGLKMO_00124 or KJGGLKMO_00364 or KJGGLKMO_01179 or KJGGLKMO_03141 or KJGGLKMO_03230.
- H2O + Two linked disacharide pentapeptide and tripeptide murein units (uncrosslinked, middle of chain) => D-Alanine + Two linked disacharide tetrapeptide and tripeptide murein units (uncrosslinked, middle of chain) in the periplasm. Murein D,D-carboxypeptidase (murein5p3p) (periplasm) (EC 3.4.16.4), encoded by KJGGLKMO_01228 or KJGGLKMO_01773 or KJGGLKMO_02060 or KJGGLKMO_03161 or KJGGLKMO_04112.
- Two linked disacharide pentapeptide murein units (uncrosslinked, middle of chain) [periplasm] + Undecaprenyl-diphospho-N-acetylmuramoyl-(N-acetylglucosamine)-L-ala-D-glu-meso-2,6-diaminopimeloyl-D-ala-D-ala [cytosol] => H+ [cytosol] + Three linked disacharide pentapeptide murein units (uncrosslinked, middle of chain) [periplasm] + Undecaprenyl diphosphate [cytosol]. Murein polymerizing transglycosylase 2 (three linked units), encoded by KJGGLKMO_02062 or KJGGLKMO_02921 or KJGGLKMO_03425 or KJGGLKMO_03966 or (KJGGLKMO_00039 and KJGGLKMO_02921) or (KJGGLKMO_00039 and KJGGLKMO_03425) or (KJGGLKMO_00039 and KJGGLKMO_03966) or (KJGGLKMO_00039 and KJGGLKMO_02921 and KJGGLKMO_03484) or (KJGGLKMO_00039 and KJGGLKMO_03425 and KJGGLKMO_03484) or (KJGGLKMO_00039 and KJGGLKMO_03484 and KJGGLKMO_03966) or (KJGGLKMO_00039 and KJGGLKMO_03484 and KJGGLKMO_04137).
- Three linked disacharide pentapeptide murein units (uncrosslinked, middle of chain) => 2 D-Alanine + Three disacharide linked murein units (pentapeptide crosslinked tetrapeptide (A2pm->D-ala) tetrapeptide corsslinked tetrapeptide (A2pm->D-ala)) (middle of chain) in the periplasm. Murein crosslinking transpeptidase 1A:(A2pm->D-ala) (periplasm), encoded by KJGGLKMO_00932 or KJGGLKMO_01039 or KJGGLKMO_02063 or KJGGLKMO_02921 or KJGGLKMO_03425 or KJGGLKMO_03489 or (KJGGLKMO_02063 and KJGGLKMO_02921 and KJGGLKMO_03489) or (KJGGLKMO_02063 and KJGGLKMO_03425 and KJGGLKMO_03489).
- H2O + Three disacharide linked murein units (pentapeptide crosslinked tetrapeptide (A2pm->D-ala) tetrapeptide corsslinked tetrapeptide (A2pm->D-ala)) (middle of chain) => D-Alanine + Three disacharide linked murein units (tetrapeptide crosslinked tetrapeptide (A2pm->D-ala) & tetrapeptide corsslinked tetrapeptide (A2pm->D-ala)) (middle of chain) in the periplasm. Murein D,D-carboxypeptidase (murein5px4px4p) (periplasm) (EC 3.4.16.4), encoded by KJGGLKMO_01228 or KJGGLKMO_01773 or KJGGLKMO_02060 or KJGGLKMO_03161 or KJGGLKMO_04112.

Subsystem: Murein Biosynthesis